SGB_006 (petemeng/metagenomics-best-practices): sulfate activation for sulfonation
Organism: an organism or community that the file does not name
4 reactions and 3 genes.

- ATP + Sulfate <-> PPi + APS in the cytosol. ATP:sulfate adenylyltransferase (EC 2.7.7.4), encoded by SGB_006__k141_26974_2 and SGB_006__k141_26974_3.
- ATP + APS -> H+ + ADP + 3-phosphoadenylylsulfate in the cytosol. ATP:adenylylsulfate 3'-phosphotransferase (EC 2.7.1.25), encoded by SGB_006__k141_11631_3.
- ATP + Selenate -> PPi + H+ + Adenylylselenate in the cytosol. ATP:selenate adenylyltransferase (EC 2.7.7.4), encoded by SGB_006__k141_26974_2 and SGB_006__k141_26974_3.
- ATP + Adenylylselenate -> H+ + ADP + 3'-Phosphoadenylylselenate in the cytosol. ATP:adenylylsulfate 3'-phosphotransferase (EC 2.7.1.25), encoded by SGB_006__k141_11631_3.

Genes: SGB_006__k141_11631_3, SGB_006__k141_26974_2, SGB_006__k141_26974_3